# De Novo Triacylglycerol Biosynthesis TG(22:0/18:1(11Z)/22:0) (PW135735)

Organism: Mus musculus
Category: Metabolic
Propagated by homology from PW020551

## Summary
A triglyceride (TG, triacylglycerol, TAG, or triacylglyceride) is an ester derived from glycerol and three fatty acids. Triglycerides are the main constituents of body fat in humans and other animals, as well as vegetable fat. They are also present in the blood to enable the bidirectional transference of adipose fat and blood glucose from the liver, and are a major component of human skin oils. (Wikipedia) De novo biosynthesis of triglycerides is also known as the phosphatidic acid pathway, and it is mainly associated with the liver and adipose tissue. All membrane-localized enzymes are coloured dark green in the image. First, dihydroxyacetone phosphate (or glycerone phosphate) from glycolysis is used by the cytosolic enzyme glycerol-3-phosphate dehydrogenase [NAD(+)] to synthesize sn-glycerol 3-phosphate. Second, the mitochondrial outer membrane enzyme glycerol-3-phosphate acyltransferase esterifies an acyl-group to the sn-1 position of sn-glycerol 3-phosphate to form 1-acyl-sn-glycerol 3-phosphate (lysophosphatidic acid or LPA). The next three steps are localized to the endoplasmic reticulum membrane. The enzyme 1-acyl-sn-glycerol-3-phosphate acyltransferase converts LPA into phosphatidic acid (1,2-diacyl-sn-glycerol 3-phosphate) by esterifying an acyl-group to the sn-2 position of the glycerol backbone. Next, magnesium-dependent phosphatidate phosphatase catalyzes the conversion of phosphatidic acid into diacylglycerol. Last, the enzyme diacylglycerol O-acyltransferase synthesizes triacylglycerol from diacylglycerol and a fatty acyl-CoA.

## Proteins
Glycerol-3-phosphate dehydrogenase [NAD(+)], cytoplasmic (Gpd1, P13707)

## Metabolites
cis-Vaccenoyl-CoA; Coenzyme A; DG(22:0/18:1(11Z)/0:0); Dihydroxyacetone phosphate; Docosanoyl-CoA; Glycerol 3-phosphate; Hydrogen Ion; LysoPA(22:0/0:0); NAD; NADH; PA(22:0/18:1(11Z)); Phosphate; TG(22:0/18:1(11Z)/22:0); Water

## Reactions among these elements
1. Dihydroxyacetone phosphate + NADH => Glycerol 3-phosphate + NAD; enzyme: Glycerol-3-phosphate dehydrogenase [NAD(+)], cytoplasmic (Gpd1)
2. Docosanoyl-CoA + Glycerol 3-phosphate => Coenzyme A + LysoPA(22:0/0:0); enzyme: Glycerol-3-phosphate acyltransferase (Gpam)
3. LysoPA(22:0/0:0) + cis-Vaccenoyl-CoA => Coenzyme A + PA(22:0/18:1(11Z)); enzyme: 1-Acyl-sn-glycerol-3-phosphate acyltransferase
4. PA(22:0/18:1(11Z)) + Water => DG(22:0/18:1(11Z)/0:0) + Phosphate; enzyme: Phosphatidate phosphatase
5. DG(22:0/18:1(11Z)/0:0) + Docosanoyl-CoA => TG(22:0/18:1(11Z)/22:0) + Coenzyme A; enzyme: Diacylglycerol O-acyltransferase